One subsystem of ecoli_k12 (kshitijtandon/fisabio-gapseq-workshop), a genome-scale metabolic model of an organism or community that the file does not name: 3 reactions and 1 gene.

1. rxn04674, EC 2.1.1.163
   S-Adenosyl-L-methionine + Demethylphylloquinone -> H+ + S-Adenosyl-homocysteine + Vitamin K1  (cytosol)
   Genes: YP_026269.1

2. S-adenosylmethione:2-demthylmenaquinole methyltransferase (menaquinone 8), EC 2.1.1.163
   S-Adenosyl-L-methionine + 2-Demethylmenaquinol 8 -> H+ + S-Adenosyl-homocysteine + Menaquinol 8  (cytosol)
   Genes: YP_026269.1

3. RXN-9220, EC 2.1.1.163
   S-Adenosyl-L-methionine + 2-[(2E,6E,10E,14E,18E)-3,7,11,15,19,23-hexamethyltetracosa-2,6,10,14,18,22-hexaen-1-yl]naphthalene-1,4-diol -> H+ + S-Adenosyl-homocysteine + Menaquinol6  (cytosol)
   Genes: YP_026269.1

Subsystem: menaquinol-9 biosynthesis